Organism: Mus musculus
Category: Metabolic
Propagated by homology from PW019056

## Summary
A triglyceride (TG, triacylglycerol, TAG, or triacylglyceride) is an ester derived from glycerol and three fatty acids. Triglycerides are the main constituents of body fat in humans and other animals, as well as vegetable fat. They are also present in the blood to enable the bidirectional transference of adipose fat and blood glucose from the liver, and are a major component of human skin oils (Wikipedia). De novo biosynthesis of triglycerides is also known as the phosphatidic acid pathway, and it is mainly associated with the liver and adipose tissue. All membrane-localized enzymes are coloured dark green in the image. First, dihydroxyacetone phosphate (or glycerone phosphate) from glycolysis is used by the cytosolic enzyme glycerol-3-phosphate dehydrogenase [NAD(+)] to synthesize sn-glycerol 3-phosphate. Second, the mitochondrial outer membrane enzyme glycerol-3-phosphate acyltransferase esterifies an acyl-group to the sn-1 position of sn-glycerol 3-phosphate to form 1-acyl-sn-glycerol 3-phosphate (lysophosphatidic acid or LPA). The next three steps are localized to the endoplasmic reticulum membrane. The enzyme 1-acyl-sn-glycerol-3-phosphate acyltransferase converts LPA into phosphatidic acid (1,2-diacyl-sn-glycerol 3-phosphate) by esterifying an acyl-group to the sn-2 position of the glycerol backbone. Next, magnesium-dependent phosphatidate phosphatase catalyzes the conversion of phosphatidic acid into diacylglycerol. Last, the enzyme diacylglycerol O-acyltransferase synthesizes triacylglycerol from diacylglycerol and a fatty acyl-CoA.

## Reactions and transport
1. NADH + Dihydroxyacetone phosphate + Hydrogen Ion => NAD + Glycerol 3-phosphate; catalysed by Glycerol-3-phosphate dehydrogenase [NAD(+)], cytoplasmic (Gpd1)
2. Palmityl-CoA + Glycerol 3-phosphate => Coenzyme A + LPA(16:0/0:0); catalysed by Glycerol-3-phosphate acyltransferase 1, mitochondrial (Gpam)
3. Transport: LPA(16:0/0:0) [Mitochondrial Outer Membrane] => LPA(16:0/0:0) [Endoplasmic Reticulum Membrane]
4. Eicosapentaenoyl-CoA + LPA(16:0/0:0) => Coenzyme A + PA(16:0/20:5(5Z,8Z,11Z,14Z,17Z)); catalysed by 1-acyl-sn-glycerol-3-phosphate acyltransferase beta (Agpat2)
5. Water + PA(16:0/20:5(5Z,8Z,11Z,14Z,17Z)) => DG(16:0/20:5(5Z,8Z,11Z,14Z,17Z)/0:0) + Phosphate; catalysed by Phosphatidate phosphatase LPIN1 (Lpin1)
6. DG(16:0/20:5(5Z,8Z,11Z,14Z,17Z)/0:0) + Erucoyl-CoA => Coenzyme A + TG(16:0/20:5(5Z,8Z,11Z,14Z,17Z)/22:1(13Z)); catalysed by Diacylglycerol O-acyltransferase 1 (Dgat1)

## Linked pathways
Glycolysis via Dihydroxyacetone phosphate

## Proteins
Diacylglycerol O-acyltransferase 1 (Dgat1, Q9Z2A7); Glycerol-3-phosphate acyltransferase 1, mitochondrial (Gpam, Q61586); Phosphatidate phosphatase LPIN1 (Lpin1, Q91ZP3); 1-acyl-sn-glycerol-3-phosphate acyltransferase beta (Agpat2, Q8K3K7); Glycerol-3-phosphate dehydrogenase [NAD(+)], cytoplasmic (Gpd1, P13707)

## Metabolites
Coenzyme A; DG(16:0/20:5(5Z,8Z,11Z,14Z,17Z)/0:0); Dihydroxyacetone phosphate; Eicosapentaenoyl-CoA; Erucoyl-CoA; Glycerol 3-phosphate; Hydrogen Ion; LPA(16:0/0:0); NAD; NADH; PA(16:0/20:5(5Z,8Z,11Z,14Z,17Z)); Palmityl-CoA; Phosphate; TG(16:0/20:5(5Z,8Z,11Z,14Z,17Z)/22:1(13Z)); Water

## References
PMID 8944226

Pathway: De Novo Triacylglycerol Biosynthesis TG(16:0/20:5(5Z,8Z,11Z,14Z,17Z)/22:1(13Z)) (SMP0065419, PW066429)